AGORA2 Streptococcus gallolyticus subsp gallolyticus TX20005: Vitamin B12 metabolism
Organism: Streptococcus gallolyticus subsp gallolyticus TX20005
6 reactions.

1. Cobinamide adenyltransferase (CBIAT), EC 2.5.1.17
   ATP + Cobinamide + H+ ⇌ Adenosyl cobinamide + triphosphate(5-)  (cytosol)

2. Adenosyl cobinamide kinase (ADOCBIK), EC 2.7.1.156
   Adenosyl cobinamide + ATP → Adenosyl cobinamide phosphate + ADP + H+  (cytosol)

3. Adenosyl cobinamide phosphate guanyltransferase (ACBIPGT), EC 2.7.1.156
   Adenosyl cobinamide phosphate + GTP + H+ → Adenosine-GDP-cobinamide + Diphosphate  (cytosol)

4. Adenosylcobalamin 5-phosphate synthase (ADOCBLS), EC 3.1.3.73
   Adenosine-GDP-cobinamide + N1-(alpha-D-ribosyl)-5,6-dimethylbenzimidazole → Adenosylcobalamin + GMP + H+  (cytosol)

5. Oxygen Independent coproporphyrinogen-III oxidase (CPPPGO2), EC 1.3.99.22
   2 S-Adenosyl-L-methionine + Coproporphyrinogen III → 2 CO2 + 2 5-Deoxyadenosine + 2 L-methionine + Protoporphyrinogen IX  (cytosol)

6. alpha-ribazole 5-phosphate phosphatase (RZ5PP), EC 3.1.3.-
   N1-(5-Phospho-alpha-D-ribosyl)-5,6-dimethylbenzimidazole + H2O → phosphate + N1-(alpha-D-ribosyl)-5,6-dimethylbenzimidazole  (cytosol)